Linoleic acid metabolism in Pasteurella multocida 36950
Subsystem of Path2Models BMID000000140744, a genome-scale metabolic model of Pasteurella multocida 36950. It holds 2 reactions and 2 genes.
The model assigns no subsystems; reactions are grouped by the KEGG pathway of their KEGG reaction, so a group may be only a fragment of its pathway. Arrows are two-way because the pipeline did not curate directions.

reaction | equation | compartment | EC | gene rule | PMID
MNXR48787_i: Phosphatidylcholine 2-acylhydrolase | linoleate + 1-acylglycerophosphocholine <-> a 1,2-diacyl-sn-glycero-3-phosphocholine + H2O | intracellular | 3.1.1.4 | Pmu_16780 | -
MNXR60367_i: 12(13)-EpOME hydrolase | H2O + (+)-vernolate <-> (9Z)-12,13-dihydroxyoctadeca-9-enoate | intracellular | 3.3.2.- | MetaCyc_GJSX_100_MONOMER | -

Genes: Pmu_16780, MetaCyc_GJSX_100_MONOMER